Biosynthesis of secondary metabolites - Proteus penneri (part 1 of 3)
KEGG pathway ppee01110
Organism: Proteus penneri (Prokaryotes > Bacteria > Enterobacteria > Proteus)
Genes are placed on KEGG's reference pathway by orthology. The organism may not use every step.
Only part of this genome's gene assignments is listed here.
Class: Pathway map

## Heme biosynthesis, plants and bacteria, glutamate => heme (module M00121, complete in this genome)
Step 1: L-Glutamate <=> L-Glutamyl-tRNA(Glu). tRNA(Glu) + L-Glutamate + ATP <=> L-Glutamyl-tRNA(Glu) + Diphosphate + AMP (R05578, EC 6.1.1.17). Catalysed by glutamyl-tRNA synthetase: gltX (I6G31_15350).
Step 2: L-Glutamyl-tRNA(Glu) <=> (S)-4-Amino-5-oxopentanoate. L-Glutamyl-tRNA(Glu) + NADPH + H+ <=> (S)-4-Amino-5-oxopentanoate + tRNA(Glu) + NADP+ (R04109, EC 1.2.1.70). Catalysed by glutamyl-tRNA reductase: hemA (I6G31_00200).
Step 3: (S)-4-Amino-5-oxopentanoate <=> 5-Aminolevulinate. 5-Aminolevulinate <=> (S)-4-Amino-5-oxopentanoate (R02272, EC 5.4.3.8). Catalysed by glutamate-1-semialdehyde 2,1-aminomutase: hemL (I6G31_05500).
Step 4: 5-Aminolevulinate <=> Porphobilinogen. 2 5-Aminolevulinate <=> Porphobilinogen + 2 H2O (R00036, EC 4.2.1.24). Catalysed by porphobilinogen synthase: hemB (I6G31_17610).
Step 5: Porphobilinogen <=> Hydroxymethylbilane. 4 Porphobilinogen + H2O <=> Hydroxymethylbilane + 4 Ammonia (R00084, EC 2.5.1.61). Catalysed by hydroxymethylbilane synthase: hemC (I6G31_08315).
Step 6: Hydroxymethylbilane <=> Uroporphyrinogen III. Hydroxymethylbilane <=> Uroporphyrinogen III + H2O (R03165, EC 4.2.1.75). Catalysed by uroporphyrinogen-III synthase: hemD (I6G31_08320).
Step 7: Uroporphyrinogen III <=> Coproporphyrinogen III. Uroporphyrinogen III <=> Coproporphyrinogen III + 4 CO2 (R03197, EC 4.1.1.37). Catalysed by uroporphyrinogen decarboxylase: hemE (I6G31_11225).
Step 8: Coproporphyrinogen III <=> Protoporphyrinogen IX. Coproporphyrinogen III + Oxygen <=> Protoporphyrinogen IX + 2 CO2 + 2 H2O (R03220, EC 1.3.3.3). Catalysed by coproporphyrinogen III oxidase: hemF (I6G31_15235). Alternatively: Coproporphyrinogen III + 2 S-Adenosyl-L-methionine <=> Protoporphyrinogen IX + 2 CO2 + 2 L-Methionine + 2 5'-Deoxyadenosine (R06895, EC 1.3.98.3). Catalysed by oxygen-independent coproporphyrinogen III oxidase: hemN (I6G31_10710).
Step 9: Protoporphyrinogen IX <=> Protoporphyrin. Protoporphyrinogen IX + 3 Quinone <=> Protoporphyrin + 3 Hydroquinone (R09489, EC 1.3.5.3). Catalysed by menaquinone-dependent protoporphyrinogen oxidase: hemG (I6G31_07325).
Step 10: Protoporphyrin <=> Heme. Protoporphyrin + Fe2+ <=> Heme + 2 H+ (R00310, EC 4.98.1.1). Catalysed by protoporphyrin/coproporphyrin ferrochelatase: hemH (I6G31_13485).

## Valine/isoleucine biosynthesis, pyruvate => valine / 2-oxobutanoate => isoleucine (module M00019, complete in this genome)
Step 1: Pyruvate <=> (S)-2-Acetolactate. (S)-2-Acetolactate + CO2 <=> 2 Pyruvate (R00226, EC 2.2.1.6). Catalysed by acetolactate synthase I/II/III large subunit: alsS (I6G31_00125), ilvB (I6G31_07485), I6G31_08485; acetolactate synthase I/III small subunit: ilvN (I6G31_07480); acetolactate synthase II small subunit: ilvM (I6G31_08480).
Step 2: (S)-2-Acetolactate <=> 3-Hydroxy-3-methyl-2-oxobutanoic acid (R05071, EC 1.1.1.86). Catalysed by ketol-acid reductoisomerase: ilvC (I6G31_08455).
Step 3: 3-Hydroxy-3-methyl-2-oxobutanoic acid <=> (R)-2,3-Dihydroxy-3-methylbutanoate. (R)-2,3-Dihydroxy-3-methylbutanoate + NADP+ <=> 3-Hydroxy-3-methyl-2-oxobutanoic acid + NADPH + H+ (R04440, EC 1.1.1.86). Catalysed by ketol-acid reductoisomerase: ilvC.
Alternative to steps 2-3: (S)-2-Acetolactate => (R)-2,3-Dihydroxy-3-methylbutanoate. (R)-2,3-Dihydroxy-3-methylbutanoate + NADP+ <=> (S)-2-Acetolactate + NADPH + H+ (R04439, EC 1.1.1.86). Catalysed by ketol-acid reductoisomerase: ilvC.
Step 4: (R)-2,3-Dihydroxy-3-methylbutanoate <=> 3-Methyl-2-oxobutanoic acid. (R)-2,3-Dihydroxy-3-methylbutanoate <=> 3-Methyl-2-oxobutanoic acid + H2O (R04441, EC 4.2.1.9). Catalysed by dihydroxy-acid dehydratase: ilvD (I6G31_08470).
Step 5: 3-Methyl-2-oxobutanoic acid <=> L-Valine. L-Valine + 2-Oxoglutarate <=> 3-Methyl-2-oxobutanoic acid + L-Glutamate (R01214, EC 2.6.1.42). Catalysed by branched-chain amino acid aminotransferase: ilvE (I6G31_08475).
Step 6: New starting compound: 2-Oxobutanoate <=> (S)-2-Aceto-2-hydroxybutanoate. Pyruvate + 2-Oxobutanoate <=> (S)-2-Aceto-2-hydroxybutanoate + CO2 (R08648, EC 2.2.1.6). Catalysed by acetolactate synthase I/II/III large subunit: alsS, ilvB, I6G31_08485; acetolactate synthase I/III small subunit: ilvN; acetolactate synthase II small subunit: ilvM.
Step 7: (S)-2-Aceto-2-hydroxybutanoate <=> (R)-3-Hydroxy-3-methyl-2-oxopentanoate (R05069, EC 1.1.1.86). Catalysed by ketol-acid reductoisomerase: ilvC.
Step 8: (R)-3-Hydroxy-3-methyl-2-oxopentanoate <=> (R)-2,3-Dihydroxy-3-methylpentanoate. (R)-2,3-Dihydroxy-3-methylpentanoate + NADP+ <=> (R)-3-Hydroxy-3-methyl-2-oxopentanoate + NADPH + H+ (R05068, EC 1.1.1.86). Catalysed by ketol-acid reductoisomerase: ilvC.
Step 9: (R)-2,3-Dihydroxy-3-methylpentanoate <=> (S)-3-Methyl-2-oxopentanoic acid. (R)-2,3-Dihydroxy-3-methylpentanoate <=> (S)-3-Methyl-2-oxopentanoic acid + H2O (R05070, EC 4.2.1.9). Catalysed by dihydroxy-acid dehydratase: ilvD.
Step 10: (S)-3-Methyl-2-oxopentanoic acid <=> L-Isoleucine. L-Isoleucine + 2-Oxoglutarate <=> (S)-3-Methyl-2-oxopentanoic acid + L-Glutamate (R02199, EC 2.6.1.42). Catalysed by branched-chain amino acid aminotransferase: ilvE.

## Histidine biosynthesis, PRPP => histidine (module M00026, complete in this genome)
Step 1: 5-Phospho-alpha-D-ribose 1-diphosphate <=> 1-(5-Phospho-D-ribosyl)-ATP. 1-(5-Phospho-D-ribosyl)-ATP + Diphosphate <=> ATP + 5-Phospho-alpha-D-ribose 1-diphosphate (R01071, EC 2.4.2.17). Catalysed by ATP phosphoribosyltransferase: hisG (I6G31_03710).
Step 2: 1-(5-Phospho-D-ribosyl)-ATP <=> Phosphoribosyl-AMP. 1-(5-Phospho-D-ribosyl)-ATP + H2O <=> Phosphoribosyl-AMP + Diphosphate (R04035, EC 3.6.1.31). Catalysed by phosphoribosyl-AMP cyclohydrolase / phosphoribosyl-ATP pyrophosphohydrolase: I6G31_03745.
Step 3: Phosphoribosyl-AMP <=> 5-(5-Phospho-D-ribosylaminoformimino)-1-(5-phosphoribosyl)-imidazole-4-carboxamide. Phosphoribosyl-AMP + H2O <=> 5-(5-Phospho-D-ribosylaminoformimino)-1-(5-phosphoribosyl)-imidazole-4-carboxamide (R04037, EC 3.5.4.19). Catalysed by phosphoribosyl-AMP cyclohydrolase / phosphoribosyl-ATP pyrophosphohydrolase: I6G31_03745.
Step 4: 5-(5-Phospho-D-ribosylaminoformimino)-1-(5-phosphoribosyl)-imidazole-4-carboxamide <=> N-(5'-Phospho-D-1'-ribulosylformimino)-5-amino-1-(5''-phospho-D-ribosyl)-4-imidazolecarboxamide (R04640, EC 5.3.1.16). Catalysed by phosphoribosylformimino-5-aminoimidazole carboxamide ribotide isomerase: hisA (I6G31_03735).
Step 5: N-(5'-Phospho-D-1'-ribulosylformimino)-5-amino-1-(5''-phospho-D-ribosyl)-4-imidazolecarboxamide <=> D-erythro-1-(Imidazol-4-yl)glycerol 3-phosphate. N-(5'-Phospho-D-1'-ribulosylformimino)-5-amino-1-(5''-phospho-D-ribosyl)-4-imidazolecarboxamide + L-Glutamine <=> D-erythro-1-(Imidazol-4-yl)glycerol 3-phosphate + 1-(5'-Phosphoribosyl)-5-amino-4-imidazolecarboxamide + L-Glutamate (R04558, EC 4.3.2.10). Catalysed by imidazole glycerol-phosphate synthase subunit HisF: hisF (I6G31_03740); imidazole glycerol-phosphate synthase subunit HisH: hisH (I6G31_03730).
Step 6: D-erythro-1-(Imidazol-4-yl)glycerol 3-phosphate <=> 3-(Imidazol-4-yl)-2-oxopropyl phosphate. D-erythro-1-(Imidazol-4-yl)glycerol 3-phosphate <=> 3-(Imidazol-4-yl)-2-oxopropyl phosphate + H2O (R03457, EC 4.2.1.19). Catalysed by imidazoleglycerol-phosphate dehydratase / histidinol-phosphatase: hisB (I6G31_03725).
Step 7: 3-(Imidazol-4-yl)-2-oxopropyl phosphate <=> L-Histidinol phosphate. L-Histidinol phosphate + 2-Oxoglutarate <=> 3-(Imidazol-4-yl)-2-oxopropyl phosphate + L-Glutamate (R03243, EC 2.6.1.9). Catalysed by histidinol-phosphate aminotransferase: hisC (I6G31_03720), I6G31_17560.
Step 8: L-Histidinol phosphate <=> L-Histidinol. L-Histidinol phosphate + H2O <=> L-Histidinol + Orthophosphate (R03013, EC 3.1.3.15). Catalysed by imidazoleglycerol-phosphate dehydratase / histidinol-phosphatase: hisB.
Step 9: L-Histidinol <=> L-Histidinal. L-Histidinol + NAD+ <=> L-Histidinal + NADH + H+ (R03012, EC 1.1.1.23). Catalysed by histidinol dehydrogenase: hisD (I6G31_03715).
Step 10: L-Histidinal <=> L-Histidine. L-Histidinal + H2O + NAD+ <=> L-Histidine + NADH + H+ (R01163, EC 1.1.1.23). Catalysed by histidinol dehydrogenase: hisD.

## Riboflavin biosynthesis, plants and bacteria, GTP => riboflavin/FMN/FAD (module M00125, complete in this genome)
Step 1: GTP <=> 2,5-Diamino-6-(5-phospho-D-ribosylamino)pyrimidin-4(3H)-one. GTP + 4 H2O <=> Formate + 2,5-Diamino-6-(5-phospho-D-ribosylamino)pyrimidin-4(3H)-one + 2 Orthophosphate (R00425, EC 3.5.4.25). Catalysed by GTP cyclohydrolase II: ribA (I6G31_01295).
Step 2: 2,5-Diamino-6-(5-phospho-D-ribosylamino)pyrimidin-4(3H)-one <=> 5-Amino-6-(5'-phosphoribosylamino)uracil. 2,5-Diamino-6-(5-phospho-D-ribosylamino)pyrimidin-4(3H)-one + H2O <=> 5-Amino-6-(5'-phosphoribosylamino)uracil + Ammonia (R03459, EC 3.5.4.26). Catalysed by diaminohydroxyphosphoribosylaminopyrimidine deaminase / 5-amino-6-(5-phosphoribosylamino)uracil reductase: ribD (I6G31_06110).
Step 3: 5-Amino-6-(5'-phosphoribosylamino)uracil <=> 5-Amino-6-(5'-phospho-D-ribitylamino)uracil. 5-Amino-6-(5'-phospho-D-ribitylamino)uracil + NADP+ <=> 5-Amino-6-(5'-phosphoribosylamino)uracil + NADPH + H+ (R03458, EC 1.1.1.193). Catalysed by diaminohydroxyphosphoribosylaminopyrimidine deaminase / 5-amino-6-(5-phosphoribosylamino)uracil reductase: ribD.
Step 4: 5-Amino-6-(5'-phospho-D-ribitylamino)uracil <=> 5-Amino-6-(1-D-ribitylamino)uracil. 5-Amino-6-(5'-phospho-D-ribitylamino)uracil + H2O <=> 5-Amino-6-(1-D-ribitylamino)uracil + Orthophosphate (R07280, EC 3.1.3.104). Catalysed by FMN hydrolase / 5-amino-6-(5-phospho-D-ribitylamino)uracil phosphatase: yigB (I6G31_08280).
Step 5: New starting compound: D-Ribulose 5-phosphate <=> L-3,4-Dihydroxybutan-2-one 4-phosphate. D-Ribulose 5-phosphate <=> L-3,4-Dihydroxybutan-2-one 4-phosphate + Formate (R07281, EC 4.1.99.12). Catalysed by 3,4-dihydroxy 2-butanone 4-phosphate synthase: ribB (I6G31_12590).
Step 6: 5-Amino-6-(1-D-ribitylamino)uracil + L-3,4-Dihydroxybutan-2-one 4-phosphate <=> 6,7-Dimethyl-8-(D-ribityl)lumazine. 5-Amino-6-(1-D-ribitylamino)uracil + L-3,4-Dihydroxybutan-2-one 4-phosphate <=> 6,7-Dimethyl-8-(D-ribityl)lumazine + 2 H2O + Orthophosphate (R04457, EC 2.5.1.78). Catalysed by 6,7-dimethyl-8-ribityllumazine synthase: ribE (I6G31_06105).
Step 7: 6,7-Dimethyl-8-(D-ribityl)lumazine <=> Riboflavin. 2 6,7-Dimethyl-8-(D-ribityl)lumazine <=> Riboflavin + 5-Amino-6-(1-D-ribitylamino)uracil (R00066, EC 2.5.1.9). Catalysed by riboflavin synthase: I6G31_01680.
Step 8: Riboflavin <=> FMN. ATP + Riboflavin <=> ADP + FMN (R00549, EC 2.7.1.26). Catalysed by riboflavin kinase / FMN adenylyltransferase: ribF (I6G31_06405).
Step 9: FMN <=> FAD. ATP + FMN <=> Diphosphate + FAD (R00161, EC 2.7.7.2). Catalysed by riboflavin kinase / FMN adenylyltransferase: ribF.

## Menaquinone biosynthesis, chorismate (+ polyprenyl-PP) => menaquinol (module M00116, complete in this genome)
Step 1: Chorismate <=> Isochorismate (R01717, EC 5.4.4.2). Catalysed by menaquinone-specific isochorismate synthase: menF (I6G31_16130).
Step 2: Isochorismate <=> 2-Succinyl-5-enolpyruvyl-6-hydroxy-3-cyclohexene-1-carboxylate. Isochorismate + 2-Oxoglutarate <=> 2-Succinyl-5-enolpyruvyl-6-hydroxy-3-cyclohexene-1-carboxylate + CO2 (R08165, EC 2.2.1.9). Catalysed by 2-succinyl-5-enolpyruvyl-6-hydroxy-3-cyclohexene-1-carboxylate synthase: menD (I6G31_16135).
Step 3: 2-Succinyl-5-enolpyruvyl-6-hydroxy-3-cyclohexene-1-carboxylate <=> (1R,6R)-6-Hydroxy-2-succinylcyclohexa-2,4-diene-1-carboxylate. 2-Succinyl-5-enolpyruvyl-6-hydroxy-3-cyclohexene-1-carboxylate <=> (1R,6R)-6-Hydroxy-2-succinylcyclohexa-2,4-diene-1-carboxylate + Pyruvate (R08166, EC 4.2.99.20). Catalysed by 2-succinyl-6-hydroxy-2,4-cyclohexadiene-1-carboxylate synthase: menH (I6G31_16140).
Step 4: (1R,6R)-6-Hydroxy-2-succinylcyclohexa-2,4-diene-1-carboxylate <=> 2-Succinylbenzoate. 2-Succinylbenzoate + H2O <=> (1R,6R)-6-Hydroxy-2-succinylcyclohexa-2,4-diene-1-carboxylate (R04031, EC 4.2.1.113). Catalysed by o-succinylbenzoate synthase: menC (I6G31_16150).
Step 5: 2-Succinylbenzoate <=> 2-Succinylbenzoyl-CoA. ATP + 2-Succinylbenzoate + CoA <=> AMP + Diphosphate + 2-Succinylbenzoyl-CoA (R04030, EC 6.2.1.26). Catalysed by o-succinylbenzoate---CoA ligase: menE (I6G31_16155).
Step 6: 2-Succinylbenzoyl-CoA <=> 1,4-Dihydroxy-2-naphthoyl-CoA. 2-Succinylbenzoyl-CoA <=> 1,4-Dihydroxy-2-naphthoyl-CoA + H2O (R07263, EC 4.1.3.36). Catalysed by naphthoate synthase: menB (I6G31_16145).
Step 7: 1,4-Dihydroxy-2-naphthoyl-CoA <=> 1,4-Dihydroxy-2-naphthoate. 1,4-Dihydroxy-2-naphthoyl-CoA + H2O <=> 1,4-Dihydroxy-2-naphthoate + CoA (R07262, EC 3.1.2.28). Catalysed by 1,4-dihydroxy-2-naphthoyl-CoA hydrolase: menI (I6G31_01760).
Step 8: 1,4-Dihydroxy-2-naphthoate + all-trans-Polyprenyl diphosphate <=> Demethylmenaquinol. all-trans-Polyprenyl diphosphate + 1,4-Dihydroxy-2-naphthoate <=> Demethylmenaquinol + Diphosphate + CO2 (R10757, EC 2.5.1.74). Catalysed by 1,4-dihydroxy-2-naphthoate polyprenyltransferase: I6G31_09270.
Step 9: Demethylmenaquinol <=> Menaquinol. Demethylmenaquinol + S-Adenosyl-L-methionine <=> Menaquinol + S-Adenosyl-L-homocysteine (R09736, EC 2.1.1.163). Catalysed by demethylmenaquinone methyltransferase / 2-methoxy-6-polyprenyl-1,4-benzoquinol methylase: ubiE (I6G31_07400).

## Ubiquinone biosynthesis, prokaryotes, chorismate (+ polyprenyl-PP) => ubiquinol (module M00117, complete in this genome)
Step 1: Chorismate <=> 4-Hydroxybenzoate. 4-Hydroxybenzoate + Pyruvate <=> Chorismate (R01302, EC 4.1.3.40). Catalysed by chorismate lyase: ubiC (I6G31_11350).
Step 2: 4-Hydroxybenzoate + all-trans-Polyprenyl diphosphate <=> 4-Hydroxy-3-polyprenylbenzoate. all-trans-Polyprenyl diphosphate + 4-Hydroxybenzoate <=> 4-Hydroxy-3-polyprenylbenzoate + Diphosphate (R05000, EC 2.5.1.39). Catalysed by 4-hydroxybenzoate polyprenyltransferase: ubiA (I6G31_11355).
Step 3: 4-Hydroxy-3-polyprenylbenzoate <=> 2-Polyprenylphenol. 2-Polyprenylphenol + CO2 <=> 4-Hydroxy-3-polyprenylbenzoate (R04985, EC 4.1.1.98). Catalysed by 4-hydroxy-3-polyprenylbenzoate decarboxylase: ubiD (I6G31_07360); flavin prenyltransferase: I6G31_15955.
Step 4: 2-Polyprenylphenol <=> 2-Polyprenyl-6-hydroxyphenol. 2-Polyprenylphenol + NADPH + H+ + Oxygen <=> 2-Polyprenyl-6-hydroxyphenol + NADP+ + H2O (R08768, EC 1.14.13.240). Catalysed by 2-polyprenylphenol 6-hydroxylase: ubiI (I6G31_14585).
Step 5: 2-Polyprenyl-6-hydroxyphenol <=> 2-Polyprenyl-6-methoxyphenol. 2-Polyprenyl-6-hydroxyphenol + S-Adenosyl-L-methionine <=> 2-Polyprenyl-6-methoxyphenol + S-Adenosyl-L-homocysteine (R08769, EC 2.1.1.222). Catalysed by 2-polyprenyl-6-hydroxyphenyl methylase / 3-demethylubiquinone-9 3-methyltransferase: ubiG (I6G31_16200).
Step 6: 2-Polyprenyl-6-methoxyphenol <=> 2-Methoxy-6-all-trans-polyprenyl-1,4-benzoquinol. 2-Polyprenyl-6-methoxyphenol + Oxygen <=> 2-Methoxy-6-all-trans-polyprenyl-1,4-benzoquinol + H2O (R12658, EC 1.14.13.-). Catalysed by 2-octaprenyl-6-methoxyphenol hydroxylase: ubiH (I6G31_14580).
Step 7: 2-Methoxy-6-all-trans-polyprenyl-1,4-benzoquinol <=> 5-Methoxy-2-methyl-3-(all-trans-polyprenyl)benzene-1,4-diol. S-Adenosyl-L-methionine + 2-Methoxy-6-all-trans-polyprenyl-1,4-benzoquinol <=> S-Adenosyl-L-homocysteine + 5-Methoxy-2-methyl-3-(all-trans-polyprenyl)benzene-1,4-diol (R09737, EC 2.1.1.201). Catalysed by demethylmenaquinone methyltransferase / 2-methoxy-6-polyprenyl-1,4-benzoquinol methylase: ubiE.
Step 8: 5-Methoxy-2-methyl-3-(all-trans-polyprenyl)benzene-1,4-diol <=> 3-Demethylubiquinol. 5-Methoxy-2-methyl-3-(all-trans-polyprenyl)benzene-1,4-diol + Reduced acceptor + Oxygen <=> 3-Demethylubiquinol + Acceptor + H2O (R12067, EC 1.14.99.60). Catalysed by 3-demethoxyubiquinol 3-hydroxylase: ubiF (I6G31_04490).
Step 9: 3-Demethylubiquinol <=> Ubiquinol. S-Adenosyl-L-methionine + 3-Demethylubiquinol <=> S-Adenosyl-L-homocysteine + Ubiquinol (R12657, EC 2.1.1.64). Catalysed by 2-polyprenyl-6-hydroxyphenyl methylase / 3-demethylubiquinone-9 3-methyltransferase: ubiG.

## C5 isoprenoid biosynthesis, non-mevalonate pathway (module M00096, complete in this genome)
Step 1: D-Glyceraldehyde 3-phosphate + Pyruvate <=> 1-Deoxy-D-xylulose 5-phosphate. Pyruvate + D-Glyceraldehyde 3-phosphate <=> 1-Deoxy-D-xylulose 5-phosphate + CO2 (R05636, EC 2.2.1.7). Catalysed by 1-deoxy-D-xylulose-5-phosphate synthase: dxs (I6G31_06055).
Step 2: 1-Deoxy-D-xylulose 5-phosphate <=> 2-C-Methyl-D-erythritol 4-phosphate. 2-C-Methyl-D-erythritol 4-phosphate + NADP+ <=> 1-Deoxy-D-xylulose 5-phosphate + NADPH + H+ (R05688, EC 1.1.1.267). Catalysed by 1-deoxy-D-xylulose-5-phosphate reductoisomerase: ispC (I6G31_12940).
Step 3: 2-C-Methyl-D-erythritol 4-phosphate <=> 4-(Cytidine 5'-diphospho)-2-C-methyl-D-erythritol. 2-C-Methyl-D-erythritol 4-phosphate + CTP <=> 4-(Cytidine 5'-diphospho)-2-C-methyl-D-erythritol + Diphosphate (R05633, EC 2.7.7.60). Catalysed by 2-C-methyl-D-erythritol 4-phosphate cytidylyltransferase: ispD (I6G31_13160).
Step 4: 4-(Cytidine 5'-diphospho)-2-C-methyl-D-erythritol <=> 2-Phospho-4-(cytidine 5'-diphospho)-2-C-methyl-D-erythritol. 4-(Cytidine 5'-diphospho)-2-C-methyl-D-erythritol + ATP <=> 2-Phospho-4-(cytidine 5'-diphospho)-2-C-methyl-D-erythritol + ADP (R05634, EC 2.7.1.148). Catalysed by 4-diphosphocytidyl-2-C-methyl-D-erythritol kinase: ispE (I6G31_00190).
Step 5: 2-Phospho-4-(cytidine 5'-diphospho)-2-C-methyl-D-erythritol <=> 2-C-Methyl-D-erythritol 2,4-cyclodiphosphate. 2-Phospho-4-(cytidine 5'-diphospho)-2-C-methyl-D-erythritol <=> 2-C-Methyl-D-erythritol 2,4-cyclodiphosphate + CMP (R05637, EC 4.6.1.12). Catalysed by 2-C-methyl-D-erythritol 2,4-cyclodiphosphate synthase: ispF (I6G31_13165).
Step 6: 2-C-Methyl-D-erythritol 2,4-cyclodiphosphate <=> 1-Hydroxy-2-methyl-2-butenyl 4-diphosphate. 2-C-Methyl-D-erythritol 2,4-cyclodiphosphate + 2 Reduced ferredoxin <=> 1-Hydroxy-2-methyl-2-butenyl 4-diphosphate + H2O + 2 Oxidized ferredoxin (R08689, EC 1.17.7.1). Catalysed by (E)-4-hydroxy-3-methylbut-2-enyl-diphosphate synthase: ispG (I6G31_15205). Alternatively: 1-Hydroxy-2-methyl-2-butenyl 4-diphosphate + H2O + Oxidized flavodoxin <=> 2-C-Methyl-D-erythritol 2,4-cyclodiphosphate + Reduced flavodoxin (R10859, EC 1.17.7.3). Catalysed by (E)-4-hydroxy-3-methylbut-2-enyl-diphosphate synthase: ispG.
Step 7: 1-Hydroxy-2-methyl-2-butenyl 4-diphosphate <=> Isopentenyl diphosphate. 1-Hydroxy-2-methyl-2-butenyl 4-diphosphate + 2 Reduced ferredoxin + 2 H+ <=> Isopentenyl diphosphate + 2 Oxidized ferredoxin + H2O (R05884, EC 1.17.7.4). Catalysed by 4-hydroxy-3-methylbut-2-en-1-yl diphosphate reductase: ispH (I6G31_06385).
Step 8: Isopentenyl diphosphate <=> Dimethylallyl diphosphate (R01123, EC 5.3.3.2). Catalysed by isopentenyl-diphosphate Delta-isomerase: idi (I6G31_11285).

## Siroheme biosynthesis, glutamyl-tRNA => siroheme (module M00846, complete in this genome)
Step 1: L-Glutamyl-tRNA(Glu) <=> (S)-4-Amino-5-oxopentanoate. Reaction R04109 (hemA), as in step 2 of module M00121.
Step 2: (S)-4-Amino-5-oxopentanoate <=> 5-Aminolevulinate. Reaction R02272 (hemL), as in step 3 of module M00121.
Step 3: 5-Aminolevulinate <=> Porphobilinogen. Reaction R00036 (hemB), as in step 4 of module M00121.
Step 4: Porphobilinogen <=> Hydroxymethylbilane. Reaction R00084 (hemC), as in step 5 of module M00121.
Step 5: Hydroxymethylbilane <=> Uroporphyrinogen III. Reaction R03165 (hemD), as in step 6 of module M00121.
Step 6: Uroporphyrinogen III <=> Precorrin 2. 2 S-Adenosyl-L-methionine + Uroporphyrinogen III <=> 2 S-Adenosyl-L-homocysteine + Precorrin 2 (R03194, EC 2.1.1.107). Catalysed by uroporphyrin-III C-methyltransferase / precorrin-2 dehydrogenase / sirohydrochlorin ferrochelatase: cobA (I6G31_13135); uroporphyrin-III C-methyltransferase: hemX (I6G31_08325).
Step 7: Precorrin 2 <=> Sirohydrochlorin. Precorrin 2 + NAD+ <=> Sirohydrochlorin + NADH + H+ (R03947, EC 1.3.1.76). Catalysed by uroporphyrin-III C-methyltransferase / precorrin-2 dehydrogenase / sirohydrochlorin ferrochelatase: cobA.
Step 8: Sirohydrochlorin <=> Siroheme. Siroheme + 2 H+ <=> Fe2+ + Sirohydrochlorin (R02864, EC 4.99.1.4). Catalysed by uroporphyrin-III C-methyltransferase / precorrin-2 dehydrogenase / sirohydrochlorin ferrochelatase: cobA.

## Shikimate pathway, phosphoenolpyruvate + erythrose-4P => chorismate (module M00022, complete in this genome)
Step 1: Phosphoenolpyruvate + D-Erythrose 4-phosphate <=> 2-Dehydro-3-deoxy-D-arabino-heptonate 7-phosphate. Phosphoenolpyruvate + D-Erythrose 4-phosphate + H2O <=> 2-Dehydro-3-deoxy-D-arabino-heptonate 7-phosphate + Orthophosphate (R01826, EC 2.5.1.54). Catalysed by 3-deoxy-7-phosphoheptulonate synthase: I6G31_01785, aroG (I6G31_04185), I6G31_04820.
Step 2: 2-Dehydro-3-deoxy-D-arabino-heptonate 7-phosphate <=> 3-Dehydroquinate. 2-Dehydro-3-deoxy-D-arabino-heptonate 7-phosphate <=> 3-Dehydroquinate + Orthophosphate (R03083, EC 4.2.3.4). Catalysed by 3-dehydroquinate synthase: aroB (I6G31_10030).
Step 3: 3-Dehydroquinate <=> 3-Dehydroshikimate. 3-Dehydroquinate <=> 3-Dehydroshikimate + H2O (R03084, EC 4.2.1.10). Catalysed by 3-dehydroquinate dehydratase II: aroQ (I6G31_06915).
Step 4: 3-Dehydroshikimate <=> Shikimate. Shikimate + NADP+ <=> 3-Dehydroshikimate + NADPH + H+ (R02413, EC 1.1.1.25). Catalysed by shikimate dehydrogenase: aroE (I6G31_08550).
Step 5: Shikimate <=> Shikimate 3-phosphate. ATP + Shikimate <=> ADP + Shikimate 3-phosphate (R02412, EC 2.7.1.71). Catalysed by shikimate kinase: aroL (I6G31_04925), aroK (I6G31_10035).
Step 6: Shikimate 3-phosphate <=> 5-O-(1-Carboxyvinyl)-3-phosphoshikimate. Phosphoenolpyruvate + Shikimate 3-phosphate <=> Orthophosphate + 5-O-(1-Carboxyvinyl)-3-phosphoshikimate (R03460, EC 2.5.1.19). Catalysed by 3-phosphoshikimate 1-carboxyvinyltransferase: aroA (I6G31_03475).
Step 7: 5-O-(1-Carboxyvinyl)-3-phosphoshikimate <=> Chorismate. 5-O-(1-Carboxyvinyl)-3-phosphoshikimate <=> Chorismate + Orthophosphate (R01714, EC 4.2.3.5). Catalysed by chorismate synthase: aroC (I6G31_15860).

## Tryptophan biosynthesis, chorismate => tryptophan (module M00023, complete in this genome)
Step 1: Chorismate <=> Anthranilate. Chorismate + Ammonia <=> Anthranilate + Pyruvate + H2O (R00985, EC 4.1.3.27). Catalysed by anthranilate synthase component I: I6G31_01370; anthranilate synthase component II: I6G31_01375. Alternatively: Chorismate + L-Glutamine <=> Anthranilate + Pyruvate + L-Glutamate (R00986, EC 4.1.3.27). Catalysed by anthranilate synthase component I: I6G31_01370; anthranilate synthase component II: I6G31_01375.
Step 2: Anthranilate <=> N-(5-Phospho-D-ribosyl)anthranilate. N-(5-Phospho-D-ribosyl)anthranilate + Diphosphate <=> Anthranilate + 5-Phospho-alpha-D-ribose 1-diphosphate (R01073, EC 2.4.2.18). Catalysed by anthranilate phosphoribosyltransferase: trpD (I6G31_01380).
Step 3: N-(5-Phospho-D-ribosyl)anthranilate <=> 1-(2-Carboxyphenylamino)-1-deoxy-D-ribulose 5-phosphate (R03509, EC 5.3.1.24). Catalysed by indole-3-glycerol phosphate synthase / phosphoribosylanthranilate isomerase: trpCF (I6G31_01385).
Step 4: 1-(2-Carboxyphenylamino)-1-deoxy-D-ribulose 5-phosphate <=> Indoleglycerol phosphate. 1-(2-Carboxyphenylamino)-1-deoxy-D-ribulose 5-phosphate <=> Indoleglycerol phosphate + CO2 + H2O (R03508, EC 4.1.1.48). Catalysed by indole-3-glycerol phosphate synthase / phosphoribosylanthranilate isomerase: trpCF.
Step 5: Indoleglycerol phosphate <=> L-Tryptophan. L-Serine + Indoleglycerol phosphate <=> L-Tryptophan + D-Glyceraldehyde 3-phosphate + H2O (R02722, EC 4.2.1.20). Catalysed by tryptophan synthase alpha chain: trpA (I6G31_01395); tryptophan synthase beta chain: trpB (I6G31_01390).

## Glyoxylate cycle (module M00012, complete in this genome)
Step 1: Acetyl-CoA + Oxaloacetate <=> Citrate. Citrate + CoA <=> Acetyl-CoA + H2O + Oxaloacetate (R00351, EC 2.3.3.1). Catalysed by citrate synthase: I6G31_04320.
Step 2: Citrate <=> cis-Aconitate. Citrate <=> cis-Aconitate + H2O (R01325, EC 4.2.1.3). Catalysed by aconitate hydratase 2 / 2-methylisocitrate dehydratase: acnB (I6G31_14500); aconitate hydratase A / 2-methylisocitrate dehydratase: acnA (I6G31_01305).
Step 3: cis-Aconitate <=> Isocitrate. Isocitrate <=> cis-Aconitate + H2O (R01900, EC 4.2.1.3). Catalysed by aconitate hydratase 2 / 2-methylisocitrate dehydratase: acnB; aconitate hydratase A / 2-methylisocitrate dehydratase: acnA.
Step 4: Isocitrate <=> Glyoxylate. Isocitrate <=> Succinate + Glyoxylate (R00479, EC 4.1.3.1). Catalysed by isocitrate/methylisocitrate lyase: aceA (I6G31_11305).
Step 5: Acetyl-CoA + Glyoxylate <=> (S)-Malate. (S)-Malate + CoA <=> Acetyl-CoA + H2O + Glyoxylate (R00472, EC 2.3.3.9). Catalysed by malate synthase: aceB (I6G31_11300).
Step 6: (S)-Malate <=> Oxaloacetate. (S)-Malate + NAD+ <=> Oxaloacetate + NADH + H+ (R00342, EC 1.1.1.37). Catalysed by malate dehydrogenase: mdh (I6G31_07980).

## Threonine biosynthesis, aspartate => homoserine => threonine (module M00018, complete in this genome)
Step 1: L-Aspartate <=> 4-Phospho-L-aspartate. ATP + L-Aspartate <=> ADP + 4-Phospho-L-aspartate (R00480, EC 2.7.2.4). Catalysed by aspartate kinase: lysC (I6G31_11340); bifunctional aspartokinase / homoserine dehydrogenase 1: thrA (I6G31_06475); bifunctional aspartokinase / homoserine dehydrogenase 2: I6G31_09225.
Step 2: 4-Phospho-L-aspartate <=> L-Aspartate 4-semialdehyde. L-Aspartate 4-semialdehyde + Orthophosphate + NADP+ <=> 4-Phospho-L-aspartate + NADPH + H+ (R02291, EC 1.2.1.11). Catalysed by aspartate-semialdehyde dehydrogenase: asd (I6G31_09595).
